Gut microbiome atlas model msp_1335: Geraniol degradation
Organism: Anaeromassilibacillus sp. An172 (metagenomic species pangenome msp_1335)
3 reactions.
The model file names no subsystems; reactions are grouped by the subsystem or pathway that their identifiers have in BiGG, VMH, KEGG or MetaCyc, so a group may be only a fragment of its pathway.

1. rxn07876, EC 1.2.1.-
   H2O + NAD + (R)-(+)-Citronellal => NADH + 2 H+ + Citronellate  (cytosol)

2. 3-hydroxy-3-(4-methylpent-3-en-1-yl)glutaryl-CoA acetate-lyase (rxn07879), EC 4.1.99.-, 4.1.3.26
   3-Hydroxy-3-(4-methylpent-3-en-1-yl)glutaryl-CoA <=> Acetate + 7-Methyl-3-oxo-6-octenoyl-CoA  (cytosol)

3. rxn07885, EC 1.2.1.-
   H2O + NAD + (S)-(-)-Citronellal => NADH + 2 H+ + Citronellate  (cytosol)